One subsystem of SRR9205598.asm1 (Gibbons-Lab/2021_microbiome_course_data), a genome-scale metabolic model of an organism or community that the file does not name: 4 reactions and 4 genes.
The model file names no subsystems; reactions are grouped by the subsystem or pathway that their identifiers have in BiGG, VMH, KEGG or MetaCyc, so a group may be only a fragment of its pathway.

reaction | equation | compartment | EC | gene rule | PMID
FMN reductase  NADPH dependent | FMN C17H19N4O9P + H+ + NADPH => Flavin mononucleotide reduced C17H21N4O9P + NADP+ | cytosol | - | k141_119_9 | -
Menaquinol oxidase  71 protons | 2 H+ [cytosol] + Menaquinol 7 [cytosol] + 0.5 O2 [cytosol] => H2O [cytosol] + 2 H+ [extracellular space] + Menaquinone 7 [cytosol] | several | - | k141_155_87 | -
NADH dehydrogenase  Menaquinone 7  no proton | H+ + Menaquinone 7 + NADH => Menaquinol 7 + NAD+ | cytosol | - | k141_117_151 | -
Nitrate reductase | 2 H+ [cytosol] + Menaquinol 7 [cytosol] + Nitrate [cytosol] => H2O [cytosol] + 2 H+ [extracellular space] + Menaquinone 7 [cytosol] + Nitrite [cytosol] | several | - | k141_38_7 | -

Genes: k141_155_87, k141_119_9, k141_117_151, k141_38_7

Subsystem: Membrane bioenergetics